Reactions with no subsystem in Methanosarcina acetivorans
Subsystem of all_models_refined (auz107/DS_Lab), a genome-scale metabolic model of Methanosarcina acetivorans. It holds 71 reactions.

1. adenylosuccinate lyase (ADSL1)
   N6-(1,2-Dicarboxyethyl)-AMP → AMP C10H12N5O7P + Fumarate  (cytosol)

2. L-lysine tRNAPyl ligase AMP-forming (R07646)
   ATP C10H12N5O13P3 + lys-L + tRNA(Pyl) ⇌ AMP C10H12N5O7P + Diphosphate + L-Lysyl-tRNA(Pyl)  (cytosol)

3. acetate-CoA ligase ADP-forming (ACCOAL2r)
   ATP C10H12N5O13P3 + CoA + Propionate (n-C3:0) ⇌ Phosphate + ADP C10H12N5O10P2 + Propanoyl-CoA  (cytosol)

4. cysteine synthase reversible (CYSSr)
   O-Acetyl-L-serine + Hydrogen sulfide ⇌ H+ + Acetate + cys-L  (cytosol)

5. 6-Acetyl-D-glucose acetylhydrolase (R00327)
   H2O + 6-Acetyl-D-glucose ⇌ Acetate + glc-D  (cytosol)

6. N-Acetyl-D-galactosaminoglycan acetylhydrolase (R04146)
   H2O + N-Acetyl-D-galactosaminoglycan ⇌ Acetate + D-Galactosaminoglycan  (cytosol)

7. Biomass equation (Biomass)
   0.0012 AMP C10H12N5O7P + 0.2638 asp-L + 0.2637 GTP C10H12N5O14P3 + 0.5621 ala-L + 0.288 glu-L + 1.2024 ATP C10H12N5O13P3 + 0.3237 arg-L + 0.0004 NADPH + 0.0001 NADP+ + 0.2638 asn-L + H2O + 0.288 gln-L + 0.0001 Acetyl-CoA + 6e-06 CoA + 0.0022 NAD+ + 0.0001 NADH + 0.1767 UTP C9H11N2O15P3 + 0.1637 CTP C9H12N3O14P3 + 0.3755 lys-L + 0.0262 Putrescine + 0.2419 pro-L + 4e-05 f420-2 + 0.0154 Glycogen C6H10O5 + 0.0047 Sym-Homospermidine + 3e-06 Succinyl-CoA + 0.0001 5,6,7,8-Tetrahydrofolate + 0.1002 cys-L + 0.2361 ser-L + 0.2776 thr-L + 0.0005 Coenzyme b + 0.0206 Coenzyme m + 0.6704 Glycine + 0.1037 his-L + 0.0027 2,3-O-phytanyl-sn-glycero-1-phospho-myo-inositol + 0.0162 Glucosaminyl archaetidyl-myo-inositol + 0.0013 2,3-O-phytanyl-sn-glycero-1-phosphoserine + 0.0007 2,3-O-phytanyl-sn-glycero-1-phosphoethanolamine + 0.0007 2,3-di-O-phytanyl-sn-glycerol-1-phospho-3'-sn-glycerol + 0.036011 DTTP C10H13N2O14P3 + 0.0115 2-O-(3'-hydroxy)phytanyl-3-O-phytanyl-sn-glycero-l-phosphoserine + 0.0027 2-O-(3'-hydroxy)phytanyl-3-O-phytanyl-sn-glycero-l-phosphoethanolamine + 0.0101 2-O-(3'-hydroxy)phytanyl-3-O-phytanyl-sn-glycerol-1-phospho-3'-sn-glycerol + 0.0135 2-O-(3'-hydroxyl)phytanyl-3-O-phytanyl-sn-glycero-1-phospho-myo-inositol + 0.0236 Tetrahydrosarcinapterin + 0.1682 met-L + 0.036011 DATP C10H12N5O12P3 + 0.023391 DCTP C9H12N3O13P3 + 0.023391 DGTP C10H12N5O13P3 + 0.3179 ile-L + 0.493 leu-L + 0.4631 val-L + 0.2027 phe-L + 0.0622 trp-L + 0.1509 tyr-L + 0.0047 Adenosylcobalamin-HBI + 5e-06 Coenzyme F390 (adenosine) + 5e-06 Coenzyme F390 (guanosine) + 0.002 Coenzyme F430 + 3e-05 f420-3 + 0.0004 f420-4 + 0.0003 f420-5 + 1e-05 f420-6 + 1e-06 f420-7 → 0.9975 H+ + Phosphate + 0.799 Diphosphate + 0.9978 ADP C10H12N5O10P2  (cytosol)

8. glutamate dehydrogenase NADP (GLUDyi)
   H+ + 2-Oxoglutarate + NADPH + Ammonium → glu-L + NADP+ + H2O  (cytosol)

9. gamma-F420-0 gamma-L-glutamate ligase (GF4GL_DASH_0)
   GTP C10H12N5O14P3 + glu-L + f420-0 → GDP C10H12N5O11P2 + H+ + Phosphate + f420-1  (cytosol)

10. gamma-F420-1 gamma-L-glutamate ligase (GF4GL_DASH_1)
   GTP C10H12N5O14P3 + glu-L + f420-1 → GDP C10H12N5O11P2 + H+ + Phosphate + f420-2  (cytosol)

11. F420H2 oxidase (F4H2O)
   2 f420-2h2 + O2 ⇌ 2 H2O + 2 f420-2  (cytosol)

12. gamma-F420-2 gamma-L-glutamate ligase (GF4GL_DASH_2)
   GTP C10H12N5O14P3 + glu-L + f420-2 → GDP C10H12N5O11P2 + H+ + Phosphate + f420-3  (cytosol)

13. gamma-F420-3 gamma-L-glutamate ligase (GF4GL_DASH_3)
   GTP C10H12N5O14P3 + glu-L + f420-3 → GDP C10H12N5O11P2 + H+ + Phosphate + f420-4  (cytosol)

14. gamma-F420-4 gamma-L-glutamate ligase (GF4GL_DASH_4)
   GTP C10H12N5O14P3 + glu-L + f420-4 → GDP C10H12N5O11P2 + H+ + Phosphate + f420-5  (cytosol)

15. gamma-F420-5 gamma-L-glutamate ligase (GF4GL_DASH_5)
   GTP C10H12N5O14P3 + glu-L + f420-5 → GDP C10H12N5O11P2 + H+ + Phosphate + f420-6  (cytosol)

16. gamma-F420-6 gamma-L-glutamate ligase (GF4GL_DASH_6)
   GTP C10H12N5O14P3 + glu-L + f420-6 → GDP C10H12N5O11P2 + H+ + Phosphate + f420-7  (cytosol)

17. glyceraldehyde-3-phosphate dehydrogenase NADP phosphorylating (GAPD_nadp)
   Phosphate + NADP+ + Glyceraldehyde 3-phosphate ⇌ H+ + NADPH + 3-Phospho-D-glyceroyl phosphate  (cytosol)

18. Nalpha-beta-alanyl-L-histidine hydrolase (NBAHH)
   H2O + L-Carnosine ⇌ ala-B + his-L  (cytosol)

19. 1-5-phosphoribosyl-5-5-phosphoribosylaminomethylideneaminoimidazole-4-carboxamide isomerase irreversible (PRMICIi)
   1-(5-Phosphoribosyl)-5-[(5-phosphoribosylamino)methylideneamino]imidazole-4-carboxamide → 5-[(5-phospho-1-deoxyribulos-1-ylamino)methylideneamino]-1-(5-phosphoribosyl)imidazole-4-carboxamide  (cytosol)

20. acetyl-CoA C-acetyltransferase (ACACT1)
   2 Acetyl-CoA → CoA + Acetoacetyl-CoA  (cytosol)

21. Hydroxymethylglutaryl CoA synthase ir (HMGCOASi)
   H2O + Acetyl-CoA + Acetoacetyl-CoA → H+ + CoA + Hydroxymethylglutaryl CoA C27H39N7O20P3S  (cytosol)

22. Hydroxymethylglutaryl CoA reductase ir (HMGCOARi)
   2 H+ + 2 NADPH + Hydroxymethylglutaryl CoA C27H39N7O20P3S → 2 NADP+ + CoA + R Mevalonate C6H11O4  (cytosol)

23. carbonic anhydrase (CAM)
   CO2 → H2CO3  (extracellular space)

24. adenylosuccinate lyase (ADSL2)
   (S)-2-[5-Amino-1-(5-phospho-D-ribosyl)imidazole-4-carboxamido]succinate → Fumarate + 5-Amino-1-(5-Phospho-D-ribosyl)imidazole-4-carboxamide  (cytosol)

25. atrazine chlorohydrolase (ATRZCH), EC 3.8.1.8
   H2O + Atrazine → H+ + Chloride + Hydroxyatrazine  (cytosol)

26. 4-carboxymuconolactone decarboxylase (CMLDC), EC 4.1.1.44
   2c25dho → H+ + CO2 + 5-Oxo-4,5-dihydrofuran-2-acetate  (cytosol)

27. phosphoribosylpyrophosphate phosphatase (PRPPP), EC 3.6.1
   H2O + 5-Phospho-alpha-D-ribose 1-diphosphate → H+ + Phosphate + D-Ribose 1,5-bisphosphate  (cytosol)

28. ribose 1,5-bisphosphate isomerase (RBPI), EC 5.3.1.29
   D-Ribose 1,5-bisphosphate → D-Ribulose 1,5-bisphosphate  (cytosol)

29. L-glutamate 5-semialdehyde dehydratase, reversible (G5SADr)
   L-Glutamate 5-semialdehyde ⇌ H+ + H2O + 1-Pyrroline-5-carboxylate  (cytosol)

30. 3-dehydroquinate dehydratase (DHQD)
   3-Dehydroquinate ⇌ H2O + 3-Dehydroshikimate  (cytosol)

31. Reduced ferredoxin dinitrogen oxidoreductase ATP-hydrolysing (R00002)
   16 ATP C10H12N5O13P3 + 4 H2O ⇌ 8 H+ + 16 Phosphate + 16 ADP C10H12N5O10P2 + 8 e-  (cytosol)

32. Ferrocytochrome-c hydrogen-peroxide oxidoreductase (R00017)
   2 Cytochrome c2+ + 2h2o2 ⇌ 2 H2O + 2 Cytochrome c3+  (cytosol)

33. Cyclobutadipyrimidine in DNA pyrimidine-lyase (R00034)
   Cyclobutadipyrimidine ⇌ 2 Pyrimidine 5'-deoxynucleotide  (cytosol)

34. Chloride hydrogen-peroxide oxidoreductase (R00052)
   Hydrogen peroxide + 2 RH + 2 Cl- ⇌ 2 H2O + 2 RCl  (cytosol)

35. Phosphoprotein phosphohydrolase (R00164)
   H2O + Phosphoprotein ⇌ Phosphate + Protein  (cytosol)

36. R-2-Hydroxy-acid acceptor 2-oxidoreductase (R00297)
   A + lac-L ⇌ Pyruvate + AH2  (cytosol)

37. Deoxyribonucleotiden Deoxyribonucleotidem ligase AMP-forming (R00381)
   ATP C10H12N5O13P3 + DNA + DNA ⇌ AMP C10H12N5O7P + Diphosphate + DNA  (cytosol)

38. Long-chain carboxylate CoA ligase AMP-forming (R00390)
   ATP C10H12N5O13P3 + CoA + Long-chain carboxylate ⇌ AMP C10H12N5O7P + Diphosphate + Acyl-CoA  (cytosol)

39. cetyl-CoA maltose O-acetyltransferase (R01556)
   Acetyl-CoA + Maltose ⇌ CoA + Acetyl-maltose  (cytosol)

40. 3-Hydroxy-2-methylpropanoate NAD oxidoreductase (R02047)
   NAD+ + 3-Hydroxyisobutyrate ⇌ H+ + NADH + 3-Oxo-2-methylpropanoate  (cytosol)

41. DPH2 quinone oxidoreductase (R02364)
   H+ + NADPH + C15602 ⇌ NADP+ + Semidione  (cytosol)

42. Protein-L-glutamate-O4-methyl-ester acylhydrolase (R02624)
   H2O + C04310 ⇌ Methanol + Protein glutamate  (cytosol)

43. S-Adenosyl-L-methionine protein-L-glutamate O-methyltransferase (R02623)
   S-Adenosyl-L-methionine + Protein glutamate ⇌ S-Adenosyl-L-homocysteine + Protein glutamate methyl ester  (cytosol)

44. S-Adenosyl-L-methionine tRNA adenine-N1--methyltransferase (R00596)
   S-Adenosyl-L-methionine + tRNA ⇌ S-Adenosyl-L-homocysteine + tRNA containing N1-methyladenine  (cytosol)

45. S-Adenosyl-L-methionine tRNA guanine-N2--methyltransferase (R00598)
   S-Adenosyl-L-methionine + tRNA ⇌ S-Adenosyl-L-homocysteine + tRNA containing N2-methylguanine  (cytosol)

46. Lactoyl-CoA hydro-lyase (R02961)
   S-Adenosyl-L-methionine + DNA adenine ⇌ S-Adenosyl-L-homocysteine + DNA 6-methylaminopurine  (cytosol)

47. S-Adenosyl-L-methionine protein-L-isoaspartate O-methyltransferase (R04190)
   S-Adenosyl-L-methionine + Protein L-isoaspartate ⇌ S-Adenosyl-L-homocysteine + Protein L-isoaspartate methyl ester  (cytosol)

48. epoxide hydrolase (R02822)
   H2O + Epoxide ⇌ 1,2-Ethanediol  (cytosol)

49. cetyl-CoA chloramphenicol O3-acetyltransferase (R03065)
   Acetyl-CoA + Chloramphenicol ⇌ CoA + Chloramphenicol 3-acetate  (cytosol)

50. DP-D-ribosyl-dinitrogen reductase] ADPribosylhydrolase (R03446)
   H2O + ADP-D-ribosyl-[dinitrogen reductase] ⇌ [Dinitrogen reductase] + ADP-D-ribose  (cytosol)

51. beta-Lactamhydrolase (R03743)
   H2O + beta-Lactam ⇌ Substituted beta-amino acid  (cytosol)

52. Dolichyl-diphosphooligosaccharide protein-L-asparagine (R04216)
   Oligosaccharide-PP-Dol + Protein asparagine ⇌ Dolichyl diphosphate + Glycoprotein with the oligosaccharide chain attached by N-glycosyl linkage to protein L-asparagine  (cytosol)

53. minoacyl-tRNA aminoacylhydrolase (R04238)
   H2O + N-Substituted aminoacyl-tRNA ⇌ tRNA + N-Substituted amino acid  (cytosol)

54. Peptidylproline cis-trans-isomerase (R04273)
   Peptidylproline (omega=180) ⇌ Peptidylproline (omega=0)  (cytosol)

55. DNA-6-O-methylguanine protein-L-cysteine S-methyltransferase (R04314)
   DNA containing 6-O-methylguanine + Protein L-cysteine ⇌ Protein S-methyl-L-cysteine + DNA containing guanine  (cytosol)

56. UDPgalactose N-acetyl-beta-D-glucosaminylglycopeptide (R04495)
   UDPgalactose + N-Acetyl-beta-D-glucosaminyl-glycopeptide ⇌ UDP C9H11N2O12P2 + beta-D-Galactosyl-1,4-N-acetyl-beta-D-glucosaminylglycopeptide  (cytosol)

57. Formate acetyltransferase-glycine (R04710)
   S-Adenosyl-L-methionine + Dihydroflavodoxin + [Formate C-acetyltransferase]-glycine ⇌ met-L + 5'-Deoxyadenosine + Flavodoxin semiquinone + [Formate C-acetyltransferase]-glycin-2-yl radical  (cytosol)

58. Spermidine eIF5A-lysine 4-aminobutyltransferase (R05329)
   [enzyme]-lysine + Spermidine ⇌ [eIF5A-precursor]-deoxyhypusine + 1,3-Propanediamine  (cytosol)

59. reduced-riboflavin NADP oxidoreductase (R05707)
   NADP+ + Reduced riboflavin ⇌ H+ + NADPH + Riboflavin C17H20N4O6  (cytosol)

60. rubredoxin superoxide oxidoreductase (R05743)
   2 H+ + o2- + Reduced rubredoxin ⇌ Hydrogen peroxide + Oxidized rubredoxin  (cytosol)

61. glutharedoxin arsenate oxidoreductase (R05747)
   Arsenate + Glutaredoxin ⇌ Arsenite + Glutaredoxin disulfide  (cytosol)

62. thiol-containing-reductant hydroperoxide oxidoreductase (R07180)
   2 RSH + ROOH ⇌ H2O + R-S-S-R + ROH  (cytosol)

63. dethiobiotin synthase (DBTSr)
   ATP C10H12N5O13P3 + CO2 + 7,8-Diaminononanoate ⇌ 3 H+ + Phosphate + ADP C10H12N5O10P2 + Dethiobiotin  (cytosol)

64. NAPRTase rev (NAPRTr)
   H+ + 5-Phospho-alpha-D-ribose 1-diphosphate + Nicotinate ⇌ Diphosphate + Nicotinate D-ribonucleotide  (cytosol)

65. nicotinate-nucleotide adenylyltransferase (NNAT)
   H+ + ATP C10H12N5O13P3 + Nicotinate D-ribonucleotide → Diphosphate + Deamino-NAD+  (cytosol)

66. threonine-phosphate synthase (THRPS)
   ATP C10H12N5O13P3 + thr-L → H+ + ADP C10H12N5O10P2 + L-Threonine O-3-phosphate  (cytosol)

67. thiamine-phosphate kinase (TMPKr)
   ATP C10H12N5O13P3 + Thiamin monophosphate ⇌ ADP C10H12N5O10P2 + Thiamine diphosphate  (cytosol)

68. carbon monoxide dehydrogenase  acetyl-CoA synthase 2 (CODH2)
   H2O + 2 Ferredoxin (oxidized) 2[4Fe-4S] + Carbon monoxide → 2 H+ + CO2 + 2 Ferredoxin (reduced) 2[4Fe-4S]  (cytosol)

69. nitrogenase (NIT_n1p4)
   32 ATP C10H12N5O13P3 + 32 H2O + 8 Ferredoxin (reduced) 2[4Fe-4S] + Nitrogen → 6 H+ + 32 Phosphate + 2 Ammonium + 32 ADP C10H12N5O10P2 + 8 Ferredoxin (oxidized) 2[4Fe-4S] + Hydrogen  (cytosol)

70. carbon monoxide dehydrogenase (CODHe)
   H2O + 2 Ferredoxin (oxidized) 2[4Fe-4S] + Carbon monoxide → 2 H+ + CO2 + 2 Ferredoxin (reduced) 2[4Fe-4S]  (cytosol)

71. aldehyde ferredoxin oxidoreductase (R07158)
   H2O + 2 Ferredoxin (oxidized) 2[4Fe-4S] + RCHO ⇌ 2 H+ + 2 Ferredoxin (reduced) 2[4Fe-4S] + Acid  (cytosol)